One subsystem of GCA_002959915.1 (dienerlab/2026_strain_course), a genome-scale metabolic model of an organism or community that the file does not name: 4 reactions and 1 gene.

- H2O + NAD + 4-Hydroxymuconic semialdehyde → 2 H+ + NADH + Maleylacetate in the cytosol. 4-Hydroxymuconic-semialdehyde:NAD+ oxidoreductase (EC 1.2.1.61), encoded by PPDE01000006_1_64.
- H+ + NADH + Maleylacetate → NAD + 3-Oxoadipate in the cytosol. 3-oxoadipate:NAD+ oxidoreductase (EC 1.3.1.32), encoded by PPDE01000006_1_64.
- H+ + NADPH + Maleylacetate → NADP + 3-Oxoadipate in the cytosol. 3-oxoadipate:NADP+ oxidoreductase (EC 1.3.1.32), encoded by PPDE01000006_1_64.
- H+ + NADH + 5-Methylmaleylacetate → NAD + 2-Methyl-3-oxoadipate in the cytosol. maleylacetate reductase (EC 1.3.1.32), encoded by PPDE01000006_1_64.

Subsystem: 4-hydroxyacetophenone degradation